AGORA2 Streptococcus agalactiae GB00535: Xenobiotics metabolism
Organism: Streptococcus agalactiae GB00535
26 reactions and 21 genes.

1. alcophosphamide:NAD+ oxidoreductase (APOR)
   Aldophosphamide + H+ + NADH <-> Alcophosphamide + NAD+  (cytosol)
   Genes: SAG0325_RS119130 or QOR44_RS07990 [WP_001200719.1] or SAG0325_RS119135

2. 2-carboxybenzaldehyde dehydrogenase (CBZALDDH)
   H2O + NAD+ + o-Formylbenzoic acid <-> 2 H+ + NADH + Phthalate  (cytosol)
   Genes: WP_000542450.1 or SAG0325_RS111055

3. cis-3-Chloro-2-propene-1-ol:NAD+ oxidoreductase (CLPOR)
   cis-3-Chloro-2-propene-1-ol + NAD+ <-> cis-3-Chloroallyl aldehyde + H+ + NADH  (cytosol)
   Genes: SAG0325_RS119135 or SAG0325_RS119130 or QOR44_RS07990 [WP_001200719.1]

4. Cyromazine hydrolase (CMZNH)
   Cyclopropylmelamine + H2O + H+ <-> N-Cyclopropylammeline + Ammonium  (cytosol)
   Genes: SAG0325_RS113120

5. N-Cyclopropylammeline Hydrolase (CPAMLNH)
   N-Cyclopropylammeline + H2O + H+ <-> N-Cyclopropylammelide + Ammonium  (cytosol)
   Genes: SAG0325_RS113120

6. N-Cyclopropylammelide Hydrolase (CPALDH)
   N-Cyclopropylammelide + H2O + H+ <-> Cyanuric acid + Cyclopropylamine  (cytosol)
   Genes: SAG0325_RS113120

7. Dichloromethane chloride-lyase (chloride-hydrolysing) (DCMTHCL)
   Dichloromethane + H2O <-> 2 Hydrochloric Acid + formaldehyde  (cytosol)
   Genes: WP_000149079.1 or SAG0325_RS111255

8. formaldehyde:NAD+ oxidoreductase (mycothiol-formylating) (FALDOR)
   formaldehyde + Mycothiol + NAD+ <-> H+ + NADH + S-Formylmycothiol  (cytosol)
   Genes: WP_000542450.1 or SAG0325_RS111055

9. 5-deoxy-5-fluorocytidine aminohydrolase (DOFCAH)
   5-Deoxy-5-fluorocytidine + H2O + H+ <-> 5-Deoxy-5-fluorouridine + Ammonium  (cytosol)
   Genes: SAG0325_RS117075

10. N-Formimino-L-aspartate hydroxylase (FASPH)
   N-Formimino-L-aspartate <-> H2O + Imidazolone acetate  (cytosol)
   Genes: SAG0325_RS112705

11. 5-fluorouridine monophosphate:diphosphate phospho-alpha-D-ribosyl-transferase (FUMNPRT)
   5-Fluorouracil + H+ + 5-Phospho-alpha-D-ribose 1-diphosphate <-> 5-Fluorouridine monophosphate + Diphosphate  (cytosol)
   Genes: SAG0325_RS118995 or WP_000220672.1

12. 2-Hydroxy-cyclohexan-1-one amidohydrolase (HCHAH)
   epsilon-Caprolactam + H2O <-> 6-Aminohexanoate  (cytosol)
   Genes: SAG0325_RS112705

13. Trichloroethanol:NAD+ Oxidoreductase (HMR_7038), EC 1.1.1.1
   Chloral Hydrate + H+ + NADH -> Trichloroethanol + H2O + NAD+  (cytosol)
   Genes: SAG0325_RS119135 or SAG0325_RS119130 or QOR44_RS07990 [WP_001200719.1]

14. 4-Hydroxymethylsalicylaldehyde: NAD+ Oxidoreductase (HMSALDOR)
   2-Hydroxy-4-hydroxymethyl-benzaldehyde + H2O + NAD+ <-> 4-Hydroxymethylsalicylate + 2 H+ + NADH  (cytosol)
   Genes: SAG0325_RS111055 or WP_000542450.1

15. 1-Hydroxy-2-naphthaldehyde: NAD+ Oxidoreductase (HNALDOR)
   1-Hydroxy-2-naphthaldehyde + H2O + NAD+ <-> 1-Hydroxy-2-naphthoate + 2 H+ + NADH  (cytosol)
   Genes: WP_000542450.1 or SAG0325_RS111055

16. 4-hydroxy-5-phenyltetrahydro-1,3-oxazin-2-one:NAD+ oxidoreductase (HPTHOOR)
   4-Hydroxy-5-phenyltetrahydro-1,3-oxazin-2-one + NAD+ <-> 5-Phenyl-1,3-oxazinane-2,4-dione + H+ + NADH  (cytosol)
   Genes: QOR44_RS07990 [WP_001200719.1] or SAG0325_RS119130 or SAG0325_RS119135

17. ATP:5-methyldeoxycytidine-5-phosphate phosphotransferase (MDOCPPT)
   ATP + Deoxy-5-methylcytidylate <-> 5-Methyldeoxycytidine diphosphate + ADP  (cytosol)
   Genes: pyrH [WP_000433491.1]

18. 3-Methylsalicylaldehyde: NAD+ Oxidoreductase (MSALDOR)
   H2O + 2-Hydroxy-3-methylbenzaldehyde + NAD+ <-> 3-Methylsalicylate + 2 H+ + NADH  (cytosol)
   Genes: WP_000542450.1 or SAG0325_RS111055

19. 1-Naphthaldehyde: NAD+ Oxidoreductase (NPTHALDOR)
   1-Naphthaldehyde + H2O + NAD+ <-> alpha-Naphthoic acid + 2 H+ + NADH  (cytosol)
   Genes: WP_000542450.1 or SAG0325_RS111055

20. 2-Naphthaldehyde: NAD+ Oxidoreductase (NPTHLTOR)
   2-Naphthaldehyde + H2O + NAD+ <-> beta-Naphthoic acid + 2 H+ + NADH  (cytosol)
   Genes: SAG0325_RS111055 or WP_000542450.1

21. 2-phenyl-1,3-propanediol monocarbamate:NAD+ oxidoreductase (PPDMCOR)
   2-Phenyl-1,3-propanediol monocarbamate + NAD+ <-> 3-Carbamoyl-2-phenylpropionaldehyde + H+ + NADH  (cytosol)
   Genes: QOR44_RS07990 [WP_001200719.1] or SAG0325_RS119130 or SAG0325_RS119135

22. ATP:streptomycin 6-phosphotransferase (SMCNPT)
   ATP + Streptomycin <-> ADP + Streptomycin 6-phosphate  (cytosol)
   Genes: SAG0325_RS113785 or WP_000909523.1

23. Triacetolactone lactonohydrolase (TALLH)
   H2O + Triacetate lactone <-> Triacetate  (cytosol)
   Genes: SAG0325_RS119070

24. trans-3-Chloro-2-propene-1-ol:NAD+ oxidoreductase (TCLPOR)
   NAD+ + trans-3-Chloro-2-propene-1-ol <-> H+ + NADH + trans-3-Chloroallyl aldehyde  (cytosol)
   Genes: SAG0325_RS119130 or QOR44_RS07990 [WP_001200719.1] or SAG0325_RS119135

25. 6-thioinosine 5-monophosphate:NAD+ oxidoreductase (TIMNPOR)
   6-Thioinosine 5-monophosphate + H2O + NAD+ <-> 6-Thioxanthine 5-monophosphate + H+ + NADH  (cytosol)
   Genes: WP_000073441.1

26. ATP:viomycin O-phosphotransferase (VMCNPT)
   ATP + Viomycin <-> ADP + H+ + O-Phosphoviomycin  (cytosol)
   Genes: WP_000833762.1 or SAG0325_RS119440 or WP_000744293.1 or WP_000177414.1

Genes: SAG0325_RS119130, QOR44_RS07990, SAG0325_RS119135, WP_000542450.1, SAG0325_RS111055, SAG0325_RS113120, WP_000149079.1, SAG0325_RS111255, SAG0325_RS117075, SAG0325_RS112705, SAG0325_RS118995, WP_000220672.1, pyrH, SAG0325_RS113785, WP_000909523.1, SAG0325_RS119070, WP_000073441.1, WP_000833762.1, SAG0325_RS119440, WP_000744293.1, WP_000177414.1